Cardiolipin Biosynthesis CL(18:4(6Z,9Z,12Z,15Z)/18:0/22:6(4Z,7Z,10Z,13Z,16Z,19Z)/20:4(5Z,8Z,11Z,14Z)) (SMP0219625)

Organism: Homo sapiens
Category: Metabolite Pathway / Metabolic

Description
Cardiolipin (CL) is an important component of the inner mitochondrial membrane where it constitutes about 20% of the total lipid composition. It is essential for the optimal function of numerous enzymes that are involved in mitochondrial energy metabolism (Wikipedia). Cardiolipin biosynthesis occurs mainly in the mitochondria, but there also exists an alternative synthesis route for CDP-diacylglycerol that takes place in the endoplasmic reticulum. This second route may supplement this pathway. All membrane-localized enzymes are coloured dark green in the image. First, dihydroxyacetone phosphate (or glycerone phosphate) from glycolysis is used by the cytosolic enzyme glycerol-3-phosphate dehydrogenase [NAD(+)] to synthesize sn-glycerol 3-phosphate. Second, the mitochondrial outer membrane enzyme glycerol-3-phosphate acyltransferase esterifies an acyl-group to the sn-1 position of sn-glycerol 3-phosphate to form 1-acyl-sn-glycerol 3-phosphate (lysophosphatidic acid or LPA). Third, the enzyme 1-acyl-sn-glycerol-3-phosphate acyltransferase converts LPA into phosphatidic acid (PA or 1,2-diacyl-sn-glycerol 3-phosphate) by esterifying an acyl-group to the sn-2 position of the glycerol backbone. PA is then transferred to the inner mitochondrial membrane to continue cardiolipin synthesis. Fourth, magnesium-dependent phosphatidate cytidylyltransferase catalyzes the conversion of PA into CDP-diacylglycerol. Fifth, CDP-diacylglycerol--glycerol-3-phosphate 3-phosphatidyltransferase synthesizes phosphatidylglycerophosphate (PGP). Sixth, phosphatidylglycerophosphatase and protein-tyrosine phosphatase dephosphorylates PGP to form phosphatidylglycerol (PG). Last, cardiolipin synthase catalyzes the synthesis of cardiolipin by transferring a phosphatidyl group from a second CDP-diacylglycerol to PG. It requires a divalent metal cation cofactor.

Proteins
Glycerol-3-phosphate dehydrogenase [NAD(+)], cytoplasmic (GPD1, P21695); 1-Acyl-sn-glycerol-3-phosphate acyltransferase epsilon (AGPAT5, Q9NUQ2); Phosphatidate cytidylyltransferase 2 (CDS2, O95674); CDP-diacylglycerol--glycerol-3-phosphate 3-phosphatidyltransferase, mitochondrial (PGS1, Q32NB8); Phosphatidylglycerophosphatase and protein-tyrosine phosphatase 1 (PTPMT1, Q8WUK0); Cardiolipin synthase (CRLS1, Q9UJA2); Glycerol-3-phosphate acyltransferase

Genes in the diagram
GPAM

Metabolites
CDP-DG(22:6(4Z,7Z,10Z,13Z,16Z,19Z)/20:4(5Z,8Z,11Z,14Z)); Coenzyme A; Cytidine monophosphate; Cytidine triphosphate; Dihydroxyacetone phosphate; Glycerol 3-phosphate; Hydrogen Ion; LysoPA(18:4(6Z,9Z,12Z,15Z)/0:0); NAD; NADH; PA(18:4(6Z,9Z,12Z,15Z)/18:0); PG(16:0/16:0); Phosphate; Pyrophosphate; Stearidonoyl-CoA; Stearoyl-CoA; Water

Reactions among these elements
1. Dihydroxyacetone phosphate + NADH => Glycerol 3-phosphate + NAD; enzyme: Glycerol-3-phosphate dehydrogenase [NAD(+)], cytoplasmic (GPD1)
2. Stearidonoyl-CoA + Glycerol 3-phosphate => Coenzyme A + LysoPA(18:4(6Z,9Z,12Z,15Z)/0:0); enzyme: Glycerol-3-phosphate acyltransferase (GPAM)

References
PMID 16678169, PMID 21173190, PMID 22409430, PMID 18238778, PMID 16460752, PMID 24549054, PMID 7772607, PMID 14702039, PMID 17974005